A KEGG organism pathway
Organism: Lacticaseibacillus paracasei BD-II (Prokaryotes > Bacteria > Bacilli > Lacticaseibacillus)
Derived from the reference map by orthology, which does not show that the pathway is active here.

Reaction sequence 1
Step 1: Dimethylallyl diphosphate + Isopentenyl diphosphate => Geranyl diphosphate. Dimethylallyl diphosphate + Isopentenyl diphosphate <=> Diphosphate + Geranyl diphosphate (R01658, EC 2.5.1.1). Catalysed by geranylgeranyl diphosphate synthase, type II: LCBD_1838.
Step 2: Geranyl diphosphate + Isopentenyl diphosphate => trans,trans-Farnesyl diphosphate. Geranyl diphosphate + Isopentenyl diphosphate <=> Diphosphate + trans,trans-Farnesyl diphosphate (R02003, EC 2.5.1.10). Catalysed by geranylgeranyl diphosphate synthase, type II: LCBD_1838.
Step 3: trans,trans-Farnesyl diphosphate + Isopentenyl diphosphate => Geranylgeranyl diphosphate. trans,trans-Farnesyl diphosphate + Isopentenyl diphosphate <=> Diphosphate + Geranylgeranyl diphosphate (R02061, EC 2.5.1.29). Catalysed by geranylgeranyl diphosphate synthase, type II: LCBD_1838.

Reaction sequence 2 (genes listed for only part of it)
Step 1: Acetyl-CoA <=> Acetoacetyl-CoA. 2 Acetyl-CoA <=> CoA + Acetoacetyl-CoA (R00238, EC 2.3.1.9). Catalysed by acetyl-CoA C-acetyltransferase: atoB2 (LCBD_1983).
Step 2: Acetoacetyl-CoA + Acetyl-CoA => (S)-3-Hydroxy-3-methylglutaryl-CoA. (S)-3-Hydroxy-3-methylglutaryl-CoA + CoA <=> Acetyl-CoA + H2O + Acetoacetyl-CoA (R01978, EC 2.3.3.10). Catalysed by hydroxymethylglutaryl-CoA synthase: hmgCS1 (LCBD_1981).
Step 3: (S)-3-Hydroxy-3-methylglutaryl-CoA => (R)-Mevalonate. Reaction R02082. No gene is listed for this step.
Step 4: (R)-Mevalonate => (R)-5-Phosphomevalonate. ATP + (R)-Mevalonate <=> ADP + (R)-5-Phosphomevalonate (R02245, EC 2.7.1.36). Catalysed by mevalonate kinase: LCBD_1696.
Step 5: (R)-5-Phosphomevalonate => (R)-5-Diphosphomevalonate. ATP + (R)-5-Phosphomevalonate <=> ADP + (R)-5-Diphosphomevalonate (R03245, EC 2.7.4.2). Catalysed by phosphomevalonate kinase: LCBD_1232.
Step 6: (R)-5-Diphosphomevalonate => Isopentenyl diphosphate. ATP + (R)-5-Diphosphomevalonate <=> ADP + Orthophosphate + Isopentenyl diphosphate + CO2 (R01121, EC 4.1.1.33). Catalysed by diphosphomevalonate decarboxylase: LCBD_1697.
Step 7: Isopentenyl diphosphate <=> Dimethylallyl diphosphate (R01123, EC 5.3.3.2). Catalysed by isopentenyl-diphosphate Delta-isomerase: fni (LCBD_1698).

Further reactions
(S)-3-Hydroxy-3-methylglutaryl-CoA <=> (R)-Mevalonate. (R)-Mevalonate + CoA + 2 NAD+ <=> (S)-3-Hydroxy-3-methylglutaryl-CoA + 2 NADH + 2 H+ (R02081, EC 1.1.1.88). Catalysed by hydroxymethylglutaryl-CoA reductase: LCBD_1982.
4-(Cytidine 5'-diphospho)-2-C-methyl-D-erythritol => 2-Phospho-4-(cytidine 5'-diphospho)-2-C-methyl-D-erythritol. 4-(Cytidine 5'-diphospho)-2-C-methyl-D-erythritol + ATP <=> 2-Phospho-4-(cytidine 5'-diphospho)-2-C-methyl-D-erythritol + ADP (R05634, EC 2.7.1.148). Catalysed by 4-diphosphocytidyl-2-C-methyl-D-erythritol kinase: LCBD_2769.
trans,trans-Farnesyl diphosphate => di-trans,poly-cis-Undecaprenyl diphosphate. trans,trans-Farnesyl diphosphate + 8 Isopentenyl diphosphate <=> di-trans,poly-cis-Undecaprenyl diphosphate + 8 Diphosphate (R06447, EC 2.5.1.31). Catalysed by undecaprenyl diphosphate synthase: uppS (LCBD_1781).

This pathway is Terpenoid backbone biosynthesis - Lacticaseibacillus paracasei BD-II.
KEGG pathway lcs00900
Class: Metabolism > Metabolism of terpenoids and polyketides

Terpenoids, also known as isoprenoids, are a large class of natural products consisting of isoprene (C5) units. There are two biosynthetic pathways, the mevalonate pathway and the non-mevalonate pathway or the MEP/DOXP pathway, for the terpenoid building blocks: isopentenyl diphosphate (IPP) and dimethylallyl diphosphate (DMAPP). The action of prenyltransferases then generates higher-order building blocks: geranyl diphosphate (GPP), farsenyl diphosphate (FPP), and geranylgeranyl diphosphate (GGPP), which are the precursors of monoterpenoids (C10), sesquiterpenoids (C15), and diterpenoids (C20), respectively. Condensation of these building blocks gives rise to the precursors of sterols (C30) and carotenoids (C40). The MEP/DOXP pathway is absent in higher animals and fungi, but in green plants the MEP/DOXP and mevalonate pathways co-exist in separate cellular compartments. The MEP/DOXP pathway, operating in the plastids, is responsible for the formation of essential oil monoterpenes and linalyl acetate, some sesquiterpenes, diterpenes, and carotenoids and phytol. The mevalonate pathway, operating in the cytosol, gives rise to triterpenes, sterols, and most sesquiterpenes.

Modules complete in this genome
C10-C20 isoprenoid biosynthesis, bacteria (M00364)
